Ubiquinone and other terpenoid-quinone biosynthesis in Campylobacter jejuni subsp. jejuni 00-2426
Subsystem of 1380767.3 (emmamglass/PATHGENN), a genome-scale metabolic model of Campylobacter jejuni subsp. jejuni 00-2426. It holds 18 reactions and 16 genes.
The model file names no subsystems; reactions are grouped by the subsystem or pathway that their identifiers have in BiGG, VMH, KEGG or MetaCyc, so a group may be only a fragment of its pathway.
Gene identifiers with a prefix, such as ebh:BSEPE_1076, appear to be sequence matches in KEGG and can belong to other species.

1. 4-Hydroxybenzoyl-CoA hydrolase, EC 3.1.2.23
   4-Hydroxybenzoyl-CoA + H2O → 4-Hydroxybenzoate + CoA + H+  (cytosol)
   Genes: ebh:BSEPE_1076

2. All-Trans-Octaprenyl-Diphosphate:4-Hydroxybenzoate 3-Octaprenyltransferase, EC 2.5.1.-, 2.5.1.39
   4-Hydroxybenzoate + Farnesylfarnesylgeraniol → 3-Octaprenyl-4-hydroxybenzoate + PPi + H+  (cytosol)
   Genes: cje:Cj0164c

3. Polyisopentenylpyrolinate:4-hydroxybenzoate nonaprenyltransferase, EC 2.5.1.-, 2.5.1.39
   Polyprenyl diphosphate + 4-Hydroxybenzoate ⇌ PPi + H+ + 4-Hydroxy-3-polyprenylbenzoate  (cytosol)
   Genes: cje:Cj0164c

4. 4-hydroxy-3-polyprenylbenzoate carboxy-lyase, EC 4.1.1.-
   2-Polyprenylphenol + CO2 ⇌ 4-Hydroxy-3-polyprenylbenzoate + H+  (cytosol)
   Genes: cjej:N564_00532 or cje:Cj0768c

5. Tyrosine Transaminase, EC 2.6.1.1, 2.6.1.5, 2.6.1.57
   2-Oxoglutarate + L-Tyrosine ⇌ p-hydroxyphenylpyruvate + L-Glutamate  (cytosol)
   Genes: cje:Cj0317 or cje:Cj0762c

6. R08774, EC 2.1.1.201
   2-Polyprenyl-6-methoxy-1,4-benzoquinone + S-Adenosyl-L-methionine ⇌ 2-Polyprenyl-3-methyl-6-methoxy-1,4-benzoquinone + S-Adenosyl-homocysteine + H+  (cytosol)
   Genes: wol:WD_0393 or lbj:LBJ_0448 or cje:Cj0324

7. S-Adenosyl-L-Methione:Demethylmenaquinone Methyltransferase, EC 2.1.1.163
   2dmmq7 + S-Adenosyl-L-methionine ⇌ S-Adenosyl-homocysteine + H+ + mql7  (cytosol)
   Genes: wol:WD_0393 or lbj:LBJ_0448 or cje:Cj0324

8. S-adenosyl-L-methione:demethylmenaquinol methyltransferase, EC 2.1.1.163
   Demethylmenaquinol + S-Adenosyl-L-methionine ⇌ S-Adenosyl-homocysteine + H+ + Menaquinol  (cytosol)
   Genes: wol:WD_0393 or lbj:LBJ_0448 or cje:Cj0324

9. R05614, EC 2.1.1.64
   2-Octaprenyl-3-methyl-5-hydroxy-6-methoxy-1,4-benzoquinone + S-Adenosyl-L-methionine ⇌ Ubiquinone-8 + S-Adenosyl-homocysteine + 3 H+  (cytosol)
   Genes: csf:CSUB8523_0044 or cij:WG74_04900 or hdu:HD_1750

10. S-Adenosyl-L-Methionine:3-(All-Trans-Octaprenyl)Benzene-1,2-Diol 2-O-Methyltransferase, EC 2.1.1.222
   2-Octaprenyl-6-hydroxyphenol + S-Adenosyl-L-methionine ⇌ 2-Octaprenyl-6-methoxyphenol + S-Adenosyl-homocysteine + H+  (cytosol)
   Genes: csf:CSUB8523_0044 or cij:WG74_04900 or hdu:HD_1750

11. S-Adenosyl-L-Methionine:3-Polyprenylcatechol 1-O-Methyltransferase;, EC 2.1.1.-, 2.1.1.222
   3-Polyprenylcatechol + S-Adenosyl-L-methionine ⇌ 2-Polyprenyl-6-methoxyphenol + S-Adenosyl-homocysteine + H+  (cytosol)
   Genes: csf:CSUB8523_0044 or cij:WG74_04900 or hdu:HD_1750

12. R08781, EC 2.1.1.114, 2.1.1.64
   2-Polyprenyl-3-methyl-5-hydroxy-6-methoxy-1,4-benzoquinone + S-Adenosyl-L-methionine ⇌ S-Adenosyl-homocysteine + Q  (cytosol)
   Genes: csf:CSUB8523_0044 or cij:WG74_04900 or hdu:HD_1750

13. Nadh:Menaquinone Oxidoreductase, EC 1.6.5.2
   NADH + H+ + mql7 ⇌ NAD + Menaquinol  (cytosol)
   Genes: meth:MBMB1_1731

14. rxn03397_c, EC 2.1.1.201
   2-Octaprenyl-6-methoxy-1,4-benzoquinone + S-Adenosyl-L-methionine → 2-Octaprenyl-3-methyl-6-methoxy-1,4-benzoquinone + S-Adenosyl-homocysteine + H+  (cytosol)
   Genes: wol:WD_0393 or lbj:LBJ_0448 or cje:Cj0324

15. rxn04674, EC 2.1.1.163
   Demethylphylloquinone + S-Adenosyl-L-methionine → Vitamin K1 + S-Adenosyl-homocysteine + H+  (cytosol)
   Genes: wol:WD_0393 or lbj:LBJ_0448 or cje:Cj0324

16. R08588, EC 1.21.-.-
   Dehypoxanthine futalosine → Cyclic de-hypoxanthine futalosine + 2 H+  (cytosol)
   Genes: cjej:N564_00444 or tmai:FVE67_02820

17. RXN-2562, EC 2.1.1.95
   delta-Tocopherol + S-Adenosyl-L-methionine → beta-Tocopherol + S-Adenosyl-homocysteine + H+  (cytosol)
   Genes: non:NOS3756_12040

18. S-adenosyl-L-methionine:gamma-tocopherol 5-O-methyltransferase, EC 2.1.1.95
   gamma-Tocopherol + S-Adenosyl-L-methionine → Vitamin E + S-Adenosyl-homocysteine + H+  (cytosol)
   Genes: non:NOS3756_12040

Genes: ebh:BSEPE_1076, cje:Cj0317, cje:Cj0762c, wol:WD_0393, lbj:LBJ_0448, cje:Cj0324, csf:CSUB8523_0044, cij:WG74_04900, hdu:HD_1750, cjej:N564_00444, tmai:FVE67_02820, non:NOS3756_12040, cjej:N564_00532, cje:Cj0768c, cje:Cj0164c, meth:MBMB1_1731